One subsystem of AGORA 1.03 Roseburia intestinalis L1-82, a genome-scale metabolic model of Roseburia intestinalis L1-82: 5 reactions and 5 genes.

reaction | equation | compartment | EC | gene rule | PMID
adenosylmethionine-8-amino-7-oxononanoate transaminase | 8-Amino-7-oxononanoate + S-Adenosyl-L-methionine <=> S-Adenosyl-4-methylthio-2-oxobutanoate + 7,8-Diaminononanoate | cytosol | 2.6.1.62 | 536231.5.peg.1799 | -
dethiobiotin synthase | ATP + carbon dioxide + 7,8-Diaminononanoate => ADP + Dethiobiotin + 3 proton + hydrogenphosphate | cytosol | 6.3.3.3 | 536231.5.peg.1800 | -
Biotin synthase | S-Adenosyl-L-methionine + Dethiobiotin + Sulfur => Biotin + 5-Deoxyadenosine + proton + L-methionine | cytosol | 2.8.1.6 | 536231.5.peg.1801 and 536231.5.peg.1802 | -
biotin-[acetyl-CoA-carboxylase] ligase, irreversible | Biotinyl-5-AMP + Diphosphate => ATP + Biotin + proton | cytosol | - | 536231.5.peg.191 | -
biotin-carboxyl-carrier-protein:carbon-dioxide ligase (ADP-forming) | Holocarboxylase (biotin covalent bound to Lys residue of apoC) + ATP + Bicarbonate => ADP + Carboxybiotin-carboxyl-carrier protein + proton + hydrogenphosphate | cytosol | - | 536231.5.peg.191 | -

Genes: 536231.5.peg.1799, 536231.5.peg.191, 536231.5.peg.1801, 536231.5.peg.1802, 536231.5.peg.1800

Subsystem: Biotin metabolism